One subsystem of AGORA2 Streptococcus agalactiae GB00535, a genome-scale metabolic model of Streptococcus agalactiae GB00535, version 2.01: 18 reactions and 3 genes.

1. Chorismate pyruvate lyase, EC 4.1.3.40
   chorismate → 4-hydroxybenzoate + Pyruvate  (cytosol)

2. Hydroxybenzoate octaprenyltransferase, EC 2.5.1.39
   4-hydroxybenzoate + all-trans-Octaprenyl diphosphate → 3-Octaprenyl-4-hydroxybenzoate + Diphosphate  (cytosol)

3. Octaprenyl-hydroxybenzoate decarboxylase, EC 4.1.1.-
   3-Octaprenyl-4-hydroxybenzoate + H+ → 2-Octaprenylphenol + CO2  (cytosol)

4. 2-Octaprenylphenol hydroxylase (anaerobic)
   2-Octaprenylphenol + 2 ATP + 3 H2O + NAD+ → 2-Octaprenyl-6-hydroxyphenol + 2 ADP + 3 H+ + NADH + 2 phosphate  (cytosol)

5. 2-octaprenyl-6-hydroxyphenol methylase, EC 2.1.1.222, 2.1.1.64
   2-Octaprenyl-6-hydroxyphenol + S-Adenosyl-L-methionine → 2-Octaprenyl-6-methoxyphenol + S-Adenosyl-L-homocysteine + H+  (cytosol)

6. 2-octaprenyl-6-methoxyphenol hydroxylase (anaerobic), EC 1.14.13.-
   2-Octaprenyl-6-methoxyphenol + 2 ATP + 3 H2O + NAD+ → 2-Octaprenyl-6-methoxy-1,4-benzoquinol + 2 ADP + 3 H+ + NADH + 2 phosphate  (cytosol)

7. 2-Octaprenyl-6-methoxy-benzoquinol methylase, EC 2.1.1.201
   2-Octaprenyl-6-methoxy-1,4-benzoquinol + S-Adenosyl-L-methionine → 2-Octaprenyl-3-methyl-6-methoxy- 1,4-benzoquinol + S-Adenosyl-L-homocysteine + H+  (cytosol)

8. 2-Octaprenyl-3-methyl-6-methoxy-1,4-benzoquinol hydroxylase (anaerobic), EC 1.14.13.-
   2-Octaprenyl-3-methyl-6-methoxy- 1,4-benzoquinol + 2 ATP + 3 H2O + NAD+ → 2-Octaprenyl-3-methyl-5-hydroxy-6-methoxy-1,4-benzoquinol + 2 ADP + 3 H+ + NADH + 2 phosphate  (cytosol)

9. 3-Dimethylubiquinonol 3-methyltransferase, EC 2.1.1.64
   2-Octaprenyl-3-methyl-5-hydroxy-6-methoxy-1,4-benzoquinol + S-Adenosyl-L-methionine → S-Adenosyl-L-homocysteine + H+ + Ubiquinol-8  (cytosol)

10. S-adenosylmethione:2-demthylmenaquinone methyltransferase (menaquinone 7), reversed, EC 2.1.1.163
   S-Adenosyl-L-homocysteine + H+ + Menaquinone 7 → 2-Demethylmenaquinone 7 + S-Adenosyl-L-methionine  (cytosol)

11. 1,4-dihydroxy-2-naphthoate polyprenyltransferase, EC 2.5.1.74
   2-Demethylmenaquinone 7 + CO2 + NADH + Diphosphate → 1,4-Dihydroxy-2-naphthoate + all-trans-Heptaprenyl diphosphate + NAD+  (cytosol)

12. 1,4-dihydroxy-2-naphthoate octaprenyltransferase
   1,4-Dihydroxy-2-naphthoate + all-trans-Octaprenyl diphosphate → 2-Demethylmenaquinone 8 + CO2 + H+ + Diphosphate  (cytosol)
   Genes: 1154916.3.1480.peg

13. S-adenosylmethione:2-demthylmenaquinone methyltransferase (menaquinone 8)
   2-Demethylmenaquinone 8 + S-Adenosyl-L-methionine ⇌ S-Adenosyl-L-homocysteine + H+ + Menaquinone 8  (cytosol)
   Genes: 1154916.3.611.peg or 1154916.3.613.peg

14. 2 succinyl 6 hydroxy 2 4 cyclohexadiene 1 carboxylate synthase, EC 4.2.99.20, 2.2.1.9
   2-Oxoglutarate + H+ + Isochorismate ⇌ 2-Succinyl-6-hydroxy-2,4-cyclohexadiene-1-carboxylate + CO2 + Pyruvate  (cytosol)

15. O-succinylbenzoate-CoA synthase, EC 4.2.1.-
   2-Succinyl-6-hydroxy-2,4-cyclohexadiene-1-carboxylate → H2O + o-Succinylbenzoate  (cytosol)

16. o-succinylbenzoate-CoA ligase, EC 6.2.1.26
   ATP + CoA + o-Succinylbenzoate → AMP + Diphosphate + O-Succinylbenzoyl-CoA  (cytosol)

17. naphthoate synthase, EC 4.1.3.36
   O-Succinylbenzoyl-CoA → CoA + 1,4-Dihydroxy-2-naphthoate  (cytosol)

18. isochorismate synthase, EC 5.4.99.6
   chorismate ⇌ Isochorismate  (cytosol)

Subsystem: Ubiquinone and other terpenoid-quinone biosynthesis